# Cardiolipin Biosynthesis CL(10:0/i-18:0/21:0/22:0) (PW183796)

Organism: Homo sapiens
Category: Metabolic

## Description
Cardiolipin (CL) is an important component of the inner mitochondrial membrane where it constitutes about 20% of the total lipid composition. It is essential for the optimal function of numerous enzymes that are involved in mitochondrial energy metabolism (Wikipedia). Cardiolipin biosynthesis occurs mainly in the mitochondria, but there also exists an alternative synthesis route for CDP-diacylglycerol that takes place in the endoplasmic reticulum. This second route may supplement this pathway. All membrane-localized enzymes are coloured dark green in the image. First, dihydroxyacetone phosphate (or glycerone phosphate) from glycolysis is used by the cytosolic enzyme glycerol-3-phosphate dehydrogenase [NAD(+)] to synthesize sn-glycerol 3-phosphate. Second, the mitochondrial outer membrane enzyme glycerol-3-phosphate acyltransferase esterifies an acyl-group to the sn-1 position of sn-glycerol 3-phosphate to form 1-acyl-sn-glycerol 3-phosphate (lysophosphatidic acid or LPA). Third, the enzyme 1-acyl-sn-glycerol-3-phosphate acyltransferase converts LPA into phosphatidic acid (PA or 1,2-diacyl-sn-glycerol 3-phosphate) by esterifying an acyl-group to the sn-2 position of the glycerol backbone. PA is then transferred to the inner mitochondrial membrane to continue cardiolipin synthesis. Fourth, magnesium-dependent phosphatidate cytidylyltransferase catalyzes the conversion of PA into CDP-diacylglycerol. Fifth, CDP-diacylglycerol--glycerol-3-phosphate 3-phosphatidyltransferase synthesizes phosphatidylglycerophosphate (PGP). Sixth, phosphatidylglycerophosphatase and protein-tyrosine phosphatase dephosphorylates PGP to form phosphatidylglycerol (PG). Last, cardiolipin synthase catalyzes the synthesis of cardiolipin by transferring a phosphatidyl group from a second CDP-diacylglycerol to PG. It requires a divalent metal cation cofactor.

## References
PMID 16678169, PMID 21173190, PMID 22409430, PMID 18238778, PMID 16460752